Oxidative Phosphorylation in an organism or community that the file does not name
Subsystem of bin40.fa_assembly.RAST.mdl (vicru93/Community-scale-metabolic-modelling-in-AD), a genome-scale metabolic model of an organism or community that the file does not name. It holds 6 reactions and 8 genes.
The model file names no subsystems; reactions are grouped by the subsystem or pathway that their identifiers have in BiGG, VMH, KEGG or MetaCyc, so a group may be only a fragment of its pathway.

reaction | equation | compartment | EC | gene rule | PMID
rxn08971_c0: NADH dehydrogenase (menaquinone-8 & 0 protons) | NADH + H+ + Menaquinone 8 → NAD + Menaquinol 8 | cytosol | 1.6.5.3 | bin40.fa_assembly.RAST.CDS.2199_mRNA and bin40.fa_assembly.RAST.CDS.2199 | -
rxn08976_c0: quinone reductase | NADH + H+ + 2-Demethylmenaquinone 8 → NAD + 2-Demethylmenaquinol 8 | cytosol | 1.6.5.2, 1.6.5.3 | bin40.fa_assembly.RAST.CDS.2199_mRNA and bin40.fa_assembly.RAST.CDS.2199 | -
rxn08792_c0: lactate oxidation | L-Lactate + Ubiquinone-8 → Pyruvate + Ubiquinol-8 | cytosol | 1.1.2.3 | bin40.fa_assembly.RAST.CDS.1175_mRNA and bin40.fa_assembly.RAST.CDS.1175 | -
rxn08557_c0: glycerol-3-phosphate dehydrogenase (menaquinone-8) | Glycerol-3-phosphate + Menaquinone 8 → Glycerone-phosphate + Menaquinol 8 | cytosol | 1.1.99.5 | bin40.fa_assembly.RAST.CDS.476_mRNA and bin40.fa_assembly.RAST.CDS.476 | -
rxn08793_c0: L-Lactate dehydrogenase (menaquinone) | L-Lactate + Menaquinone 8 → Pyruvate + Menaquinol 8 | cytosol | 1.1.2.3 | bin40.fa_assembly.RAST.CDS.1175_mRNA and bin40.fa_assembly.RAST.CDS.1175 | -
rxn00104_c0: polyphosphate kinase | ATP + PPi + H+ ⇌ ADP + Triphosphate | cytosol | 2.7.4.1 | bin40.fa_assembly.RAST.CDS.336 and bin40.fa_assembly.RAST.CDS.336_mRNA | -

Genes: bin40.fa_assembly.RAST.CDS.2199_mRNA, bin40.fa_assembly.RAST.CDS.2199, bin40.fa_assembly.RAST.CDS.1175_mRNA, bin40.fa_assembly.RAST.CDS.1175, bin40.fa_assembly.RAST.CDS.476_mRNA, bin40.fa_assembly.RAST.CDS.476, bin40.fa_assembly.RAST.CDS.336, bin40.fa_assembly.RAST.CDS.336_mRNA